# Carbon metabolism - Pantoea eucalypti
KEGG pathway pey01200
Organism: Pantoea eucalypti (Prokaryotes > Bacteria > Enterobacteria > Pantoea)
Derived from the reference map by orthology, which does not show that the pathway is active here.
Class: Pathway map

Carbon metabolism is the most basic aspect of life. This map presents an overall view of central carbon metabolism, where the number of carbons is shown for each compound denoted by a circle, excluding a cofactor (CoA, CoM, THF, or THMPT) that is replaced by an asterisk. The map contains carbon utilization pathways of glycolysis (map00010), pentose phosphate pathway (map00030), and citrate cycle (map00020), and six known carbon fixation pathways (map00710 and map00720) as well as some pathways of methane metabolism (map00680). The six carbon fixation pathways are: (1) reductive pentose phosphate cycle (Calvin cycle) in plants and cyanobacteria that perform oxygenic photosynthesis, (2) reductive citrate cycle in photosynthetic green sulfur bacteria and some chemolithoautotrophs, (3) 3-hydroxypropionate bi-cycle in photosynthetic green nonsulfur bacteria, two variants of 4-hydroxybutyrate pathways in Crenarchaeota called (4) hydroxypropionate-hydroxybutyrate cycle and (5) dicarboxylate-hydroxybutyrate cycle, and (6) reductive acetyl-CoA pathway in methanogenic bacteria.

## Pentose phosphate pathway (Pentose phosphate cycle) (module M00004, complete in this genome)
Step 1: beta-D-Glucose 6-phosphate => D-Glucono-1,5-lactone 6-phosphate. beta-D-Glucose 6-phosphate + NADP+ <=> D-Glucono-1,5-lactone 6-phosphate + NADPH + H+ (R02736, EC 1.1.1.363, 1.1.1.49). Catalysed by glucose-6-phosphate 1-dehydrogenase: zwf (EE896_08200). Alternatively: beta-D-Glucose 6-phosphate + NAD+ <=> D-Glucono-1,5-lactone 6-phosphate + NADH + H+ (R10907, EC 1.1.1.363). Catalysed by glucose-6-phosphate 1-dehydrogenase: zwf.
Step 2: D-Glucono-1,5-lactone 6-phosphate => 6-Phospho-D-gluconate. D-Glucono-1,5-lactone 6-phosphate + H2O <=> 6-Phospho-D-gluconate (R02035, EC 3.1.1.31). Catalysed by 6-phosphogluconolactonase: EE896_07575, EE896_13605.
Step 3: 6-Phospho-D-gluconate => D-Ribulose 5-phosphate. 6-Phospho-D-gluconate + NADP+ <=> D-Ribulose 5-phosphate + CO2 + NADPH + H+ (R01528, EC 1.1.1.44). Catalysed by 6-phosphogluconate dehydrogenase: gndA (EE896_06865). Alternatively: 6-Phospho-D-gluconate + NAD+ <=> D-Ribulose 5-phosphate + CO2 + NADH + H+ (R10221, EC 1.1.1.343). Catalysed by 6-phosphogluconate dehydrogenase: gndA.
Step 4: D-Ribulose 5-phosphate <=> D-Xylulose 5-phosphate (R01529, EC 5.1.3.1). Catalysed by ribulose-phosphate 3-epimerase: EE896_01915.
Step 5: From the product of step 3: D-Ribulose 5-phosphate <=> D-Ribose 5-phosphate. D-Ribose 5-phosphate <=> D-Ribulose 5-phosphate (R01056, EC 5.3.1.6). Catalysed by ribose 5-phosphate isomerase A: rpiA (EE896_03805).
Step 6: D-Ribose 5-phosphate + D-Xylulose 5-phosphate <=> Sedoheptulose 7-phosphate + D-Glyceraldehyde 3-phosphate. Sedoheptulose 7-phosphate + D-Glyceraldehyde 3-phosphate <=> D-Ribose 5-phosphate + D-Xylulose 5-phosphate (R01641, EC 2.2.1.1). Catalysed by transketolase: tkt (EE896_03765), tkt (EE896_05370), EE896_11645, EE896_11650.
Step 7: Sedoheptulose 7-phosphate + D-Glyceraldehyde 3-phosphate <=> D-Erythrose 4-phosphate + D-Fructose 6-phosphate (R08575, EC 2.2.1.2). Catalysed by transaldolase: tal (EE896_05375), tal (EE896_16240).
Step 8: D-Erythrose 4-phosphate + D-Xylulose 5-phosphate <=> D-Fructose 6-phosphate + D-Glyceraldehyde 3-phosphate. D-Fructose 6-phosphate + D-Glyceraldehyde 3-phosphate <=> D-Erythrose 4-phosphate + D-Xylulose 5-phosphate (R01067, EC 2.2.1.1). Catalysed by transketolase: tkt, EE896_11645, EE896_11650.
Step 9: D-Fructose 6-phosphate <=> alpha-D-Glucose 6-phosphate. alpha-D-Glucose 6-phosphate <=> D-Fructose 6-phosphate (R13199, EC 5.3.1.9). Catalysed by glucose-6-phosphate isomerase: EE896_17845.
Step 10: alpha-D-Glucose 6-phosphate <=> beta-D-Glucose 6-phosphate (R02739, EC 5.3.1.9). Catalysed by glucose-6-phosphate isomerase: EE896_17845.

## Glycolysis (Embden-Meyerhof pathway), glucose => pyruvate (module M00001, complete in this genome)
Step 1: alpha-D-Glucose => alpha-D-Glucose 6-phosphate. ATP + alpha-D-Glucose <=> ADP + alpha-D-Glucose 6-phosphate (R01786, EC 2.7.1.2). Catalysed by glucokinase: EE896_05580.
Step 2: alpha-D-Glucose 6-phosphate <=> D-Fructose 6-phosphate. Reaction R13199 (EE896_17845), as in step 9 of module M00004.
Step 3: D-Fructose 6-phosphate => D-Fructose 1,6-bisphosphate. ATP + D-Fructose 6-phosphate <=> ADP + D-Fructose 1,6-bisphosphate (R00756, EC 2.7.1.11). Catalysed by 6-phosphofructokinase 1: pfkA (EE896_00780), EE896_09895.
Step 4: D-Fructose 1,6-bisphosphate <=> Glycerone phosphate + D-Glyceraldehyde 3-phosphate (R01068, EC 4.1.2.13). Catalysed by fructose-bisphosphate aldolase, class II: fbaA (EE896_03780), EE896_09880, EE896_16590.
Step 5: Glycerone phosphate <=> D-Glyceraldehyde 3-phosphate. D-Glyceraldehyde 3-phosphate <=> Glycerone phosphate (R01015, EC 5.3.1.1). Catalysed by triosephosphate isomerase (TIM): tpiA (EE896_00795).
Step 6: D-Glyceraldehyde 3-phosphate <=> 3-Phospho-D-glyceroyl phosphate. D-Glyceraldehyde 3-phosphate + Orthophosphate + NAD+ <=> 3-Phospho-D-glyceroyl phosphate + NADH + H+ (R01061, EC 1.2.1.12). Catalysed by glyceraldehyde 3-phosphate dehydrogenase (phosphorylating): gapA (EE896_08635).
Step 7: 3-Phospho-D-glyceroyl phosphate <=> 3-Phospho-D-glycerate. ATP + 3-Phospho-D-glycerate <=> ADP + 3-Phospho-D-glyceroyl phosphate (R01512, EC 2.7.2.3). Catalysed by phosphoglycerate kinase: EE896_03775.
Step 8: 3-Phospho-D-glycerate <=> 2-Phospho-D-glycerate. 2-Phospho-D-glycerate <=> 3-Phospho-D-glycerate (R01518, EC 5.4.2.11). Catalysed by 2,3-bisphosphoglycerate-dependent phosphoglycerate mutase: gpmA (EE896_13660); 2,3-bisphosphoglycerate-dependent phosphoglycerate mutase: gpmB (EE896_16290).
Step 9: 2-Phospho-D-glycerate <=> Phosphoenolpyruvate. 2-Phospho-D-glycerate <=> Phosphoenolpyruvate + H2O (R00658, EC 4.2.1.11). Catalysed by enolase 1/2/3: EE896_04220.
Step 10: Phosphoenolpyruvate => Pyruvate. ATP + Pyruvate <=> ADP + Phosphoenolpyruvate (R00200, EC 2.7.1.40). Catalysed by pyruvate kinase: pyk (EE896_08190), pykF (EE896_10545).

## Citrate cycle (TCA cycle, Krebs cycle) (module M00009, complete in this genome)
Step 1: Acetyl-CoA + Oxaloacetate <=> Citrate. Citrate + CoA <=> Acetyl-CoA + H2O + Oxaloacetate (R00351, EC 2.3.3.1). Catalysed by citrate synthase: EE896_13835.
Step 2: Citrate => Isocitrate. Citrate <=> cis-Aconitate + H2O (R01325, EC 4.2.1.3). Catalysed by aconitate hydratase: acnA (EE896_08950); aconitate hydratase 2 / 2-methylisocitrate dehydratase: acnB (EE896_15815). Then: Isocitrate <=> cis-Aconitate + H2O (R01900, EC 4.2.1.3). Catalysed by aconitate hydratase: acnA; aconitate hydratase 2 / 2-methylisocitrate dehydratase: acnB. Alternatively: Citrate <=> Isocitrate (R01324, EC 4.2.1.3). Catalysed by aconitate hydratase: acnA; aconitate hydratase 2 / 2-methylisocitrate dehydratase: acnB.
Step 3: Isocitrate => 2-Oxoglutarate. Isocitrate + NADP+ <=> Oxalosuccinate + NADPH + H+ (R01899, EC 1.1.1.42). Catalysed by isocitrate dehydrogenase: EE896_11935. Then: Oxalosuccinate <=> 2-Oxoglutarate + CO2 (R00268, EC 1.1.1.42). Catalysed by isocitrate dehydrogenase: EE896_11935. Alternatively: Isocitrate + NADP+ <=> 2-Oxoglutarate + CO2 + NADPH + H+ (R00267, EC 1.1.1.42). Catalysed by isocitrate dehydrogenase: EE896_11935.
Step 4: 2-Oxoglutarate + Enzyme N6-(lipoyl)lysine => [Dihydrolipoyllysine-residue succinyltransferase] S-succinyldihydrolipoyllysine. 2-Oxoglutarate + Thiamin diphosphate <=> 3-Carboxy-1-hydroxypropyl-ThPP + CO2 (R00621, EC 1.2.4.2). Catalysed by 2-oxoglutarate dehydrogenase E1 component: sucA (EE896_13810). Then: 3-Carboxy-1-hydroxypropyl-ThPP + Enzyme N6-(lipoyl)lysine <=> [Dihydrolipoyllysine-residue succinyltransferase] S-succinyldihydrolipoyllysine + Thiamin diphosphate (R03316, EC 1.2.4.2). Catalysed by 2-oxoglutarate dehydrogenase E1 component: sucA. Alternatively: 2-Oxoglutarate + Enzyme N6-(lipoyl)lysine <=> [Dihydrolipoyllysine-residue succinyltransferase] S-succinyldihydrolipoyllysine + CO2 (R01700, EC 1.2.4.2). Catalysed by 2-oxoglutarate dehydrogenase E1 component: sucA.
Step 5: [Dihydrolipoyllysine-residue succinyltransferase] S-succinyldihydrolipoyllysine => Succinyl-CoA + Enzyme N6-(dihydrolipoyl)lysine. Succinyl-CoA + Enzyme N6-(dihydrolipoyl)lysine <=> CoA + [Dihydrolipoyllysine-residue succinyltransferase] S-succinyldihydrolipoyllysine (R02570, EC 2.3.1.61). Catalysed by 2-oxoglutarate dehydrogenase E2 component (dihydrolipoamide succinyltransferase): odhB (EE896_13805).
Step 6: Enzyme N6-(dihydrolipoyl)lysine => Enzyme N6-(lipoyl)lysine. Enzyme N6-(dihydrolipoyl)lysine + NAD+ <=> Enzyme N6-(lipoyl)lysine + NADH + H+ (R07618, EC 1.8.1.4). Catalysed by dihydrolipoyl dehydrogenase: lpdA (EE896_15845).
Step 7: Succinyl-CoA <=> Succinate. ATP + Succinate + CoA <=> ADP + Orthophosphate + Succinyl-CoA (R00405, EC 6.2.1.5). Catalysed by succinyl-CoA synthetase alpha subunit: sucD (EE896_13795); succinyl-CoA synthetase beta subunit: sucC (EE896_13800).
Step 8: Succinate <=> Fumarate. Quinone + Succinate <=> Hydroquinone + Fumarate (R02164, EC 1.3.5.1). Catalysed by succinate dehydrogenase flavoprotein subunit: sdhA (EE896_13820); succinate dehydrogenase iron-sulfur subunit: sdhB (EE896_13815); succinate dehydrogenase cytochrome b subunit: sdhC (EE896_13830); succinate dehydrogenase membrane anchor subunit: sdhD (EE896_13825).
Step 9: Fumarate <=> (S)-Malate. (S)-Malate <=> Fumarate + H2O (R01082, EC 4.2.1.2). Catalysed by fumarate hydratase, class I: EE896_20675; fumarate hydratase, class II: fumC (EE896_10040).
Step 10: (S)-Malate => Oxaloacetate. (S)-Malate + NAD+ <=> Oxaloacetate + NADH + H+ (R00342, EC 1.1.1.37). Catalysed by malate dehydrogenase: mdh (EE896_02520). Alternatively: (S)-Malate + Quinone <=> Oxaloacetate + Hydroquinone (R00361, EC 1.1.5.4). Catalysed by malate dehydrogenase (quinone): mqo (EE896_01100), mqo (EE896_20705).

## Glyoxylate cycle (module M00012, complete in this genome)
Step 1: Acetyl-CoA + Oxaloacetate <=> Citrate. Reaction R00351 (EE896_13835), as in step 1 of module M00009.
Step 2: Citrate => cis-Aconitate. Reaction R01325 (acnA, acnB), as in step 2 of module M00009.
Step 3: cis-Aconitate => Isocitrate. Reaction R01900 (acnA, acnB), as in step 2 of module M00009.
Step 4: Isocitrate => Glyoxylate. Isocitrate <=> Succinate + Glyoxylate (R00479, EC 4.1.3.1). Catalysed by isocitrate/methylisocitrate lyase: aceA (EE896_17885).
Step 5: Acetyl-CoA + Glyoxylate <=> (S)-Malate. (S)-Malate + CoA <=> Acetyl-CoA + H2O + Glyoxylate (R00472, EC 2.3.3.9). Catalysed by malate synthase: aceB (EE896_17890).
Step 6: (S)-Malate <=> Oxaloacetate. Reaction R00342 (mdh), as in step 10 of module M00009.

## Glycine cleavage system (module M00621, complete in this genome)
Step 1: Glycine + Lipoylprotein <=> [Protein]-S8-aminomethyldihydrolipoyllysine + CO2 (R03425, EC 1.4.4.2). Catalysed by glycine cleavage system P protein (glycine dehydrogenase): gcvP (EE896_03860).
Step 2: [Protein]-S8-aminomethyldihydrolipoyllysine + Tetrahydrofolate <=> Dihydrolipoylprotein + 5,10-Methylenetetrahydrofolate + Ammonia (R04125, EC 2.1.2.10). Catalysed by glycine cleavage system T protein (aminomethyltransferase): gcvT (EE896_03850).
Step 3: Dihydrolipoylprotein => Lipoylprotein. Dihydrolipoylprotein + NAD+ <=> Lipoylprotein + NADH + H+ (R03815, EC 1.8.1.4). Catalysed by dihydrolipoyl dehydrogenase: lpdA.
Step 4: From the substrate of step 2: Glycine + Tetrahydrofolate => Ammonia + 5,10-Methylenetetrahydrofolate. Glycine + Tetrahydrofolate + NAD+ <=> 5,10-Methylenetetrahydrofolate + Ammonia + CO2 + NADH + H+ (R01221, EC 1.4.1.27). Catalysed by glycine cleavage system P protein (glycine dehydrogenase): gcvP; dihydrolipoyl dehydrogenase: lpdA; glycine cleavage system T protein (aminomethyltransferase): gcvT; glycine cleavage system H protein: gcvH (EE896_03855).

## Serine biosynthesis, glycerate-3P => serine (module M00020, complete in this genome)
Step 1: 3-Phospho-D-glycerate => 3-Phosphonooxypyruvate. 3-Phospho-D-glycerate + NAD+ <=> 3-Phosphonooxypyruvate + NADH + H+ (R01513, EC 1.1.1.95). Catalysed by D-3-phosphoglycerate dehydrogenase / 2-oxoglutarate reductase: serA (EE896_03810), EE896_18885, EE896_20345.
Step 2: 3-Phosphonooxypyruvate => O-Phospho-L-serine. O-Phospho-L-serine + 2-Oxoglutarate <=> 3-Phosphonooxypyruvate + L-Glutamate (R04173, EC 2.6.1.52). Catalysed by phosphoserine aminotransferase: serC (EE896_12920).
Step 3: O-Phospho-L-serine => L-Serine. O-Phospho-L-serine + H2O <=> L-Serine + Orthophosphate (R00582, EC 3.1.3.3). Catalysed by phosphoserine phosphatase: EE896_16395.

## Cysteine biosynthesis, serine => cysteine (module M00021, complete in this genome)
Step 1: L-Serine => O-Acetyl-L-serine. L-Serine + Acetyl-CoA <=> O-Acetyl-L-serine + CoA (R00586, EC 2.3.1.30). Catalysed by serine O-acetyltransferase: cysE (EE896_00745).
Step 2: O-Acetyl-L-serine + Hydrogen sulfide => L-Cysteine. O-Acetyl-L-serine + Hydrogen sulfide <=> L-Cysteine + Acetate (R00897, EC 2.5.1.47). Catalysed by cysteine synthase: cysK (EE896_05460), EE896_14665.

## Phosphate acetyltransferase-acetate kinase pathway, acetyl-CoA => acetate (module M00579, complete in this genome)
Step 1: Acetyl-CoA <=> Acetyl phosphate. Acetyl-CoA + Orthophosphate <=> CoA + Acetyl phosphate (R00230, EC 2.3.1.8). Catalysed by phosphate acetyltransferase: EE896_06135.
Step 2: Acetyl phosphate <=> Acetate. ATP + Acetate <=> ADP + Acetyl phosphate (R00315, EC 2.7.2.1). Catalysed by acetate kinase: EE896_06140.

## Reductive pentose phosphate cycle (Calvin cycle) (module M00165, partly present)
Step 1: CO2 + D-Ribulose 1,5-bisphosphate => 3-Phospho-D-glycerate. Reaction R00024. No gene is listed for this step.
Step 2: 3-Phospho-D-glycerate <=> 3-Phospho-D-glyceroyl phosphate. Reaction R01512 (EE896_03775), as in step 7 of module M00001.
Step 3: 3-Phospho-D-glyceroyl phosphate <=> D-Glyceraldehyde 3-phosphate. Reaction R01061 (gapA), as in step 6 of module M00001.
Step 4: D-Glyceraldehyde 3-phosphate <=> Glycerone phosphate. Reaction R01015 (tpiA), as in step 5 of module M00001.
Step 5: D-Glyceraldehyde 3-phosphate + Glycerone phosphate <=> D-Fructose 1,6-bisphosphate. Reaction R01068 (fbaA, EE896_09880, EE896_16590), as in step 4 of module M00001.
Step 6: D-Fructose 1,6-bisphosphate => D-Fructose 6-phosphate. D-Fructose 1,6-bisphosphate + H2O <=> D-Fructose 6-phosphate + Orthophosphate (R00762, EC 3.1.3.11). Catalysed by fructose-1,6-bisphosphatase II: glpX (EE896_00820); fructose-1,6-bisphosphatase I: EE896_02755.
Step 7: D-Fructose 6-phosphate + D-Glyceraldehyde 3-phosphate <=> D-Erythrose 4-phosphate + D-Xylulose 5-phosphate. Reaction R01067 (tkt, EE896_11645, EE896_11650), as in step 8 of module M00004.
Step 8: D-Erythrose 4-phosphate + Glycerone phosphate => Sedoheptulose 1,7-bisphosphate. Sedoheptulose 1,7-bisphosphate <=> Glycerone phosphate + D-Erythrose 4-phosphate (R01829, EC 4.1.2.13). Catalysed by fructose-bisphosphate aldolase, class II: fbaA, EE896_09880, EE896_16590.
Step 9: From the product of step 7: D-Erythrose 4-phosphate + D-Fructose 6-phosphate <=> Sedoheptulose 7-phosphate + D-Glyceraldehyde 3-phosphate. Reaction R08575 (tal), as in step 7 of module M00004.
Step 10: From the product of step 8: Sedoheptulose 1,7-bisphosphate => Sedoheptulose 7-phosphate. Reaction R01845. No gene is listed for this step.
Step 11: Sedoheptulose 7-phosphate + D-Glyceraldehyde 3-phosphate <=> D-Ribose 5-phosphate + D-Xylulose 5-phosphate. Reaction R01641 (tkt, EE896_11645, EE896_11650), as in step 6 of module M00004.
Step 12: D-Ribose 5-phosphate <=> D-Ribulose 5-phosphate. Reaction R01056 (rpiA), as in step 5 of module M00004.
Step 13: From the product of step 11: D-Xylulose 5-phosphate <=> D-Ribulose 5-phosphate. Reaction R01529 (EE896_01915), as in step 4 of module M00004.
Step 14: D-Ribulose 5-phosphate => D-Ribulose 1,5-bisphosphate. Reaction R01523. No gene is listed for this step.

## Formaldehyde assimilation, serine pathway (module M00346, partly present)
Step 1: Glycine => L-Serine. 5,10-Methylenetetrahydrofolate + Glycine + H2O <=> Tetrahydrofolate + L-Serine (R00945, EC 2.1.2.1). Catalysed by glycine hydroxymethyltransferase: EE896_04975.
Step 2: L-Serine => Hydroxypyruvate. Reaction R00588. No gene is listed for this step.
Step 3: Hydroxypyruvate => D-Glycerate. D-Glycerate + NAD+ <=> Hydroxypyruvate + NADH + H+ (R01388, EC 1.1.1.29). Catalysed by glycerate dehydrogenase: EE896_20495.
Step 4: D-Glycerate => 2-Phospho-D-glycerate. Reaction R08572. No gene is listed for this step.
Step 5: 2-Phospho-D-glycerate <=> Phosphoenolpyruvate. Reaction R00658 (EE896_04220), as in step 9 of module M00001.
Step 6: Phosphoenolpyruvate => Oxaloacetate. Orthophosphate + Oxaloacetate <=> H2O + Phosphoenolpyruvate + CO2 (R00345, EC 4.1.1.31). Catalysed by phosphoenolpyruvate carboxylase: EE896_00895.
Step 7: Oxaloacetate <=> (S)-Malate. Reaction R00342 (mdh), as in step 10 of module M00009.
Step 8: (S)-Malate => L-Malyl-CoA. Reaction R01256. No gene is listed for this step.
Step 9: L-Malyl-CoA <=> Glyoxylate. Reaction R00473. No gene is listed for this step.
Step 10: Glyoxylate => Glycine. Reaction R00588. No gene is listed for this step.

## Semi-phosphorylative Entner-Doudoroff pathway, gluconate => glycerate-3P (module M00308, partly present)
Step 1: D-Gluconic acid => 2-Dehydro-3-deoxy-D-gluconate. Reaction R01538. No gene is listed for this step.
Step 2: 2-Dehydro-3-deoxy-D-gluconate => 2-Dehydro-3-deoxy-6-phospho-D-gluconate. ATP + 2-Dehydro-3-deoxy-D-gluconate <=> ADP + 2-Dehydro-3-deoxy-6-phospho-D-gluconate (R01541, EC 2.7.1.45). Catalysed by 2-dehydro-3-deoxygluconokinase: EE896_00120, EE896_18445.
Step 3: 2-Dehydro-3-deoxy-6-phospho-D-gluconate <=> D-Glyceraldehyde 3-phosphate + Pyruvate (R05605, EC 4.1.2.14). Catalysed by 2-dehydro-3-deoxyphosphogluconate aldolase / (4S)-4-hydroxy-2-oxoglutarate aldolase: eda (EE896_08205).
Step 4: D-Glyceraldehyde 3-phosphate <=> 3-Phospho-D-glyceroyl phosphate. Reaction R01061 (gapA), as in step 6 of module M00001.
Step 5: 3-Phospho-D-glyceroyl phosphate <=> 3-Phospho-D-glycerate. Reaction R01512 (EE896_03775), as in step 7 of module M00001.

## Further reactions
* Acetyl-CoA => Malonyl-CoA. ATP + Acetyl-CoA + HCO3- <=> ADP + Orthophosphate + Malonyl-CoA (R00742, EC 6.4.1.2). Catalysed by acetyl-CoA carboxylase, biotin carboxylase subunit: accC (EE896_02405); acetyl-CoA carboxylase carboxyl transferase subunit alpha: accA (EE896_15500); acetyl-CoA carboxylase carboxyl transferase subunit beta: accD (EE896_06070); acetyl-CoA carboxylase biotin carboxyl carrier protein: accB (EE896_02410).
* 3-Hydroxypropionyl-CoA => Propenoyl-CoA. 3-Hydroxypropionyl-CoA <=> Propenoyl-CoA + H2O (R03045, EC 4.2.1.17). Catalysed by 3-hydroxyacyl-CoA dehydrogenase / enoyl-CoA hydratase / 3-hydroxybutyryl-CoA epimerase: fadJ (EE896_05945); 3-hydroxyacyl-CoA dehydrogenase / enoyl-CoA hydratase / 3-hydroxybutyryl-CoA epimerase / enoyl-CoA isomerase: fadB (EE896_18110).
* Crotonoyl-CoA <=> (S)-3-Hydroxybutanoyl-CoA. (S)-3-Hydroxybutanoyl-CoA <=> Crotonoyl-CoA + H2O (R03026, EC 4.2.1.17). Catalysed by 3-hydroxyacyl-CoA dehydrogenase / enoyl-CoA hydratase / 3-hydroxybutyryl-CoA epimerase: fadJ; 3-hydroxyacyl-CoA dehydrogenase / enoyl-CoA hydratase / 3-hydroxybutyryl-CoA epimerase / enoyl-CoA isomerase: fadB.
* (S)-3-Hydroxybutanoyl-CoA <=> Acetoacetyl-CoA. (S)-3-Hydroxybutanoyl-CoA + NAD+ <=> Acetoacetyl-CoA + NADH + H+ (R01975, EC 1.1.1.35). Catalysed by 3-hydroxyacyl-CoA dehydrogenase / enoyl-CoA hydratase / 3-hydroxybutyryl-CoA epimerase: fadJ; 3-hydroxyacyl-CoA dehydrogenase / enoyl-CoA hydratase / 3-hydroxybutyryl-CoA epimerase / enoyl-CoA isomerase: fadB.
* Pyruvate => Phosphoenolpyruvate. ATP + Pyruvate + H2O <=> AMP + Phosphoenolpyruvate + Orthophosphate (R00199, EC 2.7.9.2). Catalysed by pyruvate, water dikinase: ppsA (EE896_10610).
* Hydrogen peroxide => Oxygen. 2 Hydrogen peroxide <=> Oxygen + 2 H2O (R00009, EC 1.11.1.6). Catalysed by catalase: katE (EE896_10340).
* (S)-Malate <=> Pyruvate. (S)-Malate + NAD+ <=> Pyruvate + CO2 + NADH + H+ (R00214, EC 1.1.1.38). Catalysed by malate dehydrogenase (oxaloacetate-decarboxylating): maeA (EE896_06570).
* Acetate => Acetyl-CoA. ATP + Acetate + CoA <=> AMP + Diphosphate + Acetyl-CoA (R00235, EC 6.2.1.1). Catalysed by acetyl-CoA synthetase: acs (EE896_17595).
* 10-Formyltetrahydrofolate => 5,10-Methenyltetrahydrofolate. 5,10-Methenyltetrahydrofolate + H2O <=> 10-Formyltetrahydrofolate + H+ (R01655, EC 3.5.4.9). Catalysed by methylenetetrahydrofolate dehydrogenase (NADP+) / methenyltetrahydrofolate cyclohydrolase: folD (EE896_14380).
* 5,10-Methenyltetrahydrofolate => 5,10-Methylenetetrahydrofolate. 5,10-Methylenetetrahydrofolate + NADP+ <=> 5,10-Methenyltetrahydrofolate + NADPH (R01220, EC 1.5.1.5). Catalysed by methylenetetrahydrofolate dehydrogenase (NADP+) / methenyltetrahydrofolate cyclohydrolase: folD.
* 5,10-Methylenetetrahydrofolate => 5-Methyltetrahydrofolate. 5-Methyltetrahydrofolate + NAD+ <=> 5,10-Methylenetetrahydrofolate + NADH + H+ (R07168, EC 1.5.1.54). Catalysed by methylenetetrahydrofolate reductase (NADH): metF (EE896_00890).
* 3-Oxopropanoate => Acetyl-CoA. 3-Oxopropanoate + CoA + NAD+ <=> Acetyl-CoA + CO2 + NADH + H+ (R00705, EC 1.2.1.18, 1.2.1.27). Catalysed by malonate-semialdehyde dehydrogenase (acetylating) / methylmalonate-semialdehyde dehydrogenase: mmsA (EE896_01465).
* 3-Oxopropanoate => Acetyl-CoA. 3-Oxopropanoate + CoA + NADP+ <=> Acetyl-CoA + CO2 + NADPH + H+ (R00706, EC 1.2.1.18). Catalysed by malonate-semialdehyde dehydrogenase (acetylating) / methylmalonate-semialdehyde dehydrogenase: mmsA.
* Oxaloacetate => Phosphoenolpyruvate. ATP + Oxaloacetate <=> ADP + Phosphoenolpyruvate + CO2 (R00341, EC 4.1.1.49). Catalysed by phosphoenolpyruvate carboxykinase (ATP): pckA (EE896_01835).
* D-Ribose 5-phosphate <=> 5-Phospho-alpha-D-ribose 1-diphosphate. ATP + D-Ribose 5-phosphate <=> AMP + 5-Phospho-alpha-D-ribose 1-diphosphate (R01049, EC 2.7.6.1). Catalysed by ribose-phosphate pyrophosphokinase: prs (EE896_11015).
* 2-Oxoglutarate <=> L-Glutamate. L-Glutamate + NADP+ + H2O <=> 2-Oxoglutarate + Ammonia + NADPH + H+ (R00248, EC 1.4.1.3). Catalysed by glutamate dehydrogenase (NAD(P)+): EE896_21000.
* (Z)-But-2-ene-1,2,3-tricarboxylate <=> (2S,3R)-3-Hydroxybutane-1,2,3-tricarboxylate. (2S,3R)-3-Hydroxybutane-1,2,3-tricarboxylate <=> (Z)-But-2-ene-1,2,3-tricarboxylate + H2O (R04425, EC 4.2.1.99). Catalysed by aconitate hydratase 2 / 2-methylisocitrate dehydratase: acnB; aconitate hydratase A / 2-methylisocitrate dehydratase: acnA.
* Pyruvate => Acetyl-CoA. Pyruvate + CoA + NAD+ <=> Acetyl-CoA + CO2 + NADH + H+ (R00209, EC 1.2.1.104). Catalysed by pyruvate dehydrogenase E1 component: aceE (EE896_15855); dihydrolipoyl dehydrogenase: lpdA; pyruvate dehydrogenase E2 component (dihydrolipoyllysine-residue acetyltransferase): aceF (EE896_15850).
* 2-Oxoglutarate => Succinyl-CoA. 2-Oxoglutarate + CoA + NAD+ <=> Succinyl-CoA + CO2 + NADH + H+ (R08549, EC 1.2.1.105). Catalysed by 2-oxoglutarate dehydrogenase E1 component: sucA; dihydrolipoyl dehydrogenase: lpdA; 2-oxoglutarate dehydrogenase E2 component (dihydrolipoamide succinyltransferase): odhB.
* alpha-D-Glucose 6-phosphate <=> beta-D-Fructose 6-phosphate (R02740, EC 5.3.1.9). Catalysed by glucose-6-phosphate isomerase: EE896_17845.
* L-Serine => Ammonia + Pyruvate. L-Serine <=> Pyruvate + Ammonia (R00220, EC 4.3.1.17, 4.3.1.19). Catalysed by L-serine dehydratase: EE896_01635, EE896_08480; threonine dehydratase: ilvA (EE896_01040), EE896_20095.
* Formate => CO2. Formate + NAD+ <=> H+ + CO2 + NADH (R00519, EC 1.17.1.9). Catalysed by formate dehydrogenase major subunit: EE896_20840.
* D-Gluconic acid => 6-Phospho-D-gluconate. ATP + D-Gluconic acid <=> ADP + 6-Phospho-D-gluconate (R01737, EC 2.7.1.12). Catalysed by gluconokinase: gntK (EE896_01655).
* Formaldehyde => Formate. S-Formylglutathione + H2O <=> Formate + Glutathione (R00527, EC 3.1.2.12). Catalysed by S-formylglutathione hydrolase: fghA (EE896_06515).
* Formaldehyde => Formate. Formaldehyde + NAD+ + H2O <=> Formate + NADH + H+ (R00604, EC 1.2.1.46). Catalysed by glutathione-independent formaldehyde dehydrogenase: EE896_19835.
* Formaldehyde => Formate. S-(Hydroxymethyl)glutathione + NAD+ <=> S-Formylglutathione + NADH + H+ (R06983, EC 1.1.1.284). Catalysed by S-(hydroxymethyl)glutathione dehydrogenase / alcohol dehydrogenase: EE896_06520.
* Links beta-D-Glucose and D-Glucono-1,5-lactone. beta-D-Glucose + NAD+ <=> D-Glucono-1,5-lactone + NADH + H+ (R01520, EC 1.1.1.47). Catalysed by glucose 1-dehydrogenase: EE896_20275.
* Links beta-D-Glucose and D-Glucono-1,5-lactone. beta-D-Glucose + NADP+ <=> D-Glucono-1,5-lactone + NADPH + H+ (R01521, EC 1.1.1.47). Catalysed by glucose 1-dehydrogenase: EE896_20275.

## Modules complete in this genome
* Serine biosynthesis, glycerate-3P => serine (M00020)
* Cysteine biosynthesis, serine => cysteine (M00021)
* Citrate cycle, first carbon oxidation, oxaloacetate => 2-oxoglutarate (M00010)
* Citrate cycle, second carbon oxidation, 2-oxoglutarate => oxaloacetate (M00011)
* Glyoxylate cycle (M00012)
* Glycolysis, core module involving three-carbon compounds (M00002)
* Pentose phosphate pathway (Pentose phosphate cycle) (M00004)
* PRPP biosynthesis, ribose-5P => PRPP (M00005)
* Pentose phosphate pathway, oxidative phase, glucose-6P => ribulose-5P (M00006)
* Glycolysis (Embden-Meyerhof pathway), glucose => pyruvate (M00001)
* Pentose phosphate pathway, non-oxidative phase, fructose-6P => ribose-5P (M00007)
* Citrate cycle (TCA cycle, Krebs cycle) (M00009)
* Glycine cleavage system (M00621)
* Phosphate acetyltransferase-acetate kinase pathway, acetyl-CoA => acetate (M00579)
* CAM (Crassulacean acid metabolism), dark (M00168)
* Pyruvate oxidation, pyruvate => acetyl-CoA (M00307)
